fatty acid biosynthesis initiation I in an organism or community that the file does not name
Subsystem of GCA_030296915.1 (dienerlab/2026_strain_course), a genome-scale metabolic model of an organism or community that the file does not name. It holds 13 reactions and 8 genes.

- Acetyl-CoA + carboxybiotin -> Malonyl-CoA + BIOT in the cytosol. Acetyl-CoA carbon-dioxide ligase (EC 2.1.3.15), encoded by AP028031_1_2388 and AP028031_1_2389.
- Malonyl-CoA + ACP -> CoA + Malonyl-acyl-carrierprotein- in the cytosol. Malonyl-CoA:[acyl-carrier-protein] S-malonyltransferase (EC 2.3.1.39), encoded by AP028031_1_2394 or AP028031_1_2395 or AP028031_1_379. KEGG R01626; MetaNetX MNXR101421.
- H+ + Octanoyl-ACP + Malonyl-acyl-carrierprotein- -> CO2 + 3-oxodecanoyl-acp + ACP in the cytosol. Octanoyl-[acyl-carrier protein]:malonyl-[acyl-carrier-protein] C-acyltransferase (decarboxylating) (EC 2.3.1.179, 2.3.1.41), encoded by AP028031_1_2393 or AP028031_1_2394 or AP028031_1_379 or AP028031_1_973. KEGG R04960; MetaNetX MNXR109251.
- Acetyl-CoA + ACP <-> CoA + Acetyl-ACP in the cytosol. acetyl-CoA:[acyl-carrier-protein] S-acetyltransferase (EC 2.3.1.180), encoded by AP028031_1_2394 or AP028031_1_379 or AP028031_1_973. KEGG R01624; MetaNetX MNXR95376.
- H+ + Malonyl-acyl-carrierprotein- + Acetyl-ACP -> CO2 + Acetoacetyl-ACP + ACP in the cytosol. Acyl-[acyl-carrier-protein]:malonyl-[acyl-carrier-protein] C-acyltransferase (decarboxylating) (EC 2.3.1.179, 2.3.1.41), encoded by AP028031_1_2393 or AP028031_1_2394 or AP028031_1_379 or AP028031_1_973. KEGG R04355; MetaNetX MNXR100912.
- H+ + Myristoyl-ACP + Malonyl-acyl-carrierprotein- -> CO2 + 3-oxohexadecanoyl-acp + ACP in the cytosol. Tetradecanoyl-[acyl-carrier protein]:malonyl-[acyl-carrier-protein] C-acyltransferase (decarboxylating) (EC 2.3.1.179, 2.3.1.41), encoded by AP028031_1_2393 or AP028031_1_2394 or AP028031_1_379 or AP028031_1_973. KEGG R04968; MetaNetX MNXR109257.
- H+ + Dodecanoyl-ACP + Malonyl-acyl-carrierprotein- -> CO2 + 3-oxotetradecanoyl-acp + ACP in the cytosol. dodecanoyl-[acyl-carrier-protein]:malonyl-[acyl-carrier-protein] C-acyltransferase (decarboxylating) (EC 2.3.1.179, 2.3.1.41), encoded by AP028031_1_2393 or AP028031_1_2394 or AP028031_1_379 or AP028031_1_973. KEGG R04726; MetaNetX MNXR109082.
- H+ + Butyryl-ACP + Malonyl-acyl-carrierprotein- -> CO2 + 3-Oxohexanoyl-[acp] + ACP in the cytosol. butyryl-[acyl-carrier protein]:malonyl-[acyl-carrier-protein] C-acyltransferase (decarboxylating) (EC 2.3.1.179, 2.3.1.41), encoded by AP028031_1_2393 or AP028031_1_2394 or AP028031_1_379 or AP028031_1_973. KEGG R04952; MetaNetX MNXR109245.
- H+ + Decanoyl-ACP + Malonyl-acyl-carrierprotein- -> CO2 + 3-oxododecanoyl-acp + ACP in the cytosol. Decanoyl-[acyl-carrier protein]:malonyl-[acyl-carrier-protein] C-acyltransferase (decarboxylating) (EC 2.3.1.179, 2.3.1.41), encoded by AP028031_1_2393 or AP028031_1_2394 or AP028031_1_379 or AP028031_1_973. KEGG R04963; MetaNetX MNXR109254.
- H+ + Hexanoyl-ACP + Malonyl-acyl-carrierprotein- -> CO2 + 3-oxooctanoyl-acp + ACP in the cytosol. hexanoyl-[acyl-carrier protein]:malonyl-[acyl-carrier-protein] C-acyltransferase (decarboxylating) (EC 2.3.1.179, 2.3.1.41), encoded by AP028031_1_2393 or AP028031_1_2394 or AP028031_1_379 or AP028031_1_973. KEGG R04957; MetaNetX MNXR109248.
- H+ + Acetyl-CoA + Malonyl-acyl-carrierprotein- -> CO2 + CoA + Acetoacetyl-ACP in the cytosol. beta-ketoacyl-ACP synthase (2) (EC 2.3.1.180), encoded by AP028031_1_973. KEGG R10707; MetaNetX MNXR100913.
- Acetyl-CoA + Carboxybiotin-carboxyl-carrier protein -> Malonyl-CoA + Holo-[carboxylase] in the cytosol. Acetyl-CoA:carbon-dioxide ligase (ADP-forming) (EC 2.1.3.15), encoded by AP028031_1_2388 and AP028031_1_2389. KEGG R04386; MetaNetX MNXR95220.
- Acetyl-CoA + dTDP-4-amino-4,6-dideoxy-D-galactose -> H+ + CoA + dTDP-4-acetamido-4,6-dideoxy-D-galactose in the cytosol. dTDP-4-amino-4,6-dideoxy-D-glucose acetyltransferase (EC 2.3.1.39), encoded by AP028031_1_2123 or AP028031_1_2395. KEGG R10142; MetaNetX MNXR104757.